Pathway: Carbon fixation pathways in prokaryotes - Bacillus anthracis SVA11
KEGG pathway bans00720
Organism: Bacillus anthracis SVA11 (Prokaryotes > Bacteria > Bacilli > Bacillus)
Genes are placed on KEGG's reference pathway by orthology. The organism may not use every step.
Class: Metabolism > Energy metabolism

Carbon fixation is an important pathway for autotrophs living in various environments. Plants and cyanobacteria fix CO2 as organic compounds using solar energy mainly by the reductive pentose phosphate cycle (also called Calvin cycle, Calvin-Benson cycle, or Calvin-Benson-Bassham cycle). There are, at least, five additional carbon fixation pathways known to exist in autotrophic bacteria and archaea, which differ in reducing compounds, energy source, and oxygen sensitivity of enzymes. (i) The reductive citric acid cycle (Arnon-Buchanan cycle) is found in microaerophiles and anaerobes, such as green sulfur bacteria. In one complete turn of this cycle, four molecules of CO2 are fixed by the enzymes that are sensitive to oxygen, resulting in the production of one molecule of oxaloacetate, which is itself an intermediate of the cycle. (ii) The reductive acetyl-CoA pathway (Wood-Ljungdahl pathway) is found in strictly anaerobic bacteria and archaea (Proteobacteria, Planctomycetes, Spirochaetes, and Euryarchaeota), some of which are methane-forming. A bifunctional enzyme, carbon monoxide dehydrogenase/acetyl-CoA synthase, catalyzes the reactions from CO2 to CO and from CO2 to a methyl group, and then to generate acetyl-CoA. (iii) The 3-hydroxypropionate bicycle is found in some green non-sulphur bacteria of the family Chloroflexaceae. In one complete turn of this bicycle, three molecules of bicarbonate are converted into one molecule of pyruvate. In addition, this bicycle provides the secondary benefit of useful intermediates for biosynthesis: acetyl-CoA, glyoxylate, and succinyl-CoA. (iv) The hydroxypropionate-hydroxybutyrate cycle is found in aerobic Crenarchaeota, Acidianus, Metallosphaera, and Sulfolobales. Some of the intermediates and the carboxylation reactions are the same as in the 3-hydroxypropionate bicycle. One complete turn of this cycle generates two molecules of acetyl-CoA, one of which is reutilized in the the cycle and the other is removed for cell material biosynthesis. (v) The dicarboxylate-hydroxybutyrate cycle was named after its intermediates: succinate (a kind of dicarboxylate) and hydroxybutyrate. This cycle has been found only in Ignicoccus hospitals, a strictly anaerobic hyperthermophilic archaea. Recent genome study suggests that this cycle may exist in Desulfurococcales (to which Ignicoccus belongs) and Thermoproteales (a taxon close to the origin of archaea). The first half of the cycle, from acetyl-CoA to succinate-CoA, corresponds to the reductive citric acid cycle and the latter half of the cycle, from succinate-CoA to two molecules of acetyl-CoA, corresponds to the hydroxypropionate-hydroxybutyrate cycle.

Phosphate acetyltransferase-acetate kinase pathway, acetyl-CoA => acetate (module M00579, complete in this genome)
Step 1: Acetyl-CoA <=> Acetyl phosphate. Acetyl-CoA + Orthophosphate <=> CoA + Acetyl phosphate (R00230, EC 2.3.1.8). Catalysed by phosphate acetyltransferase: BAPAT_5403.
Step 2: Acetyl phosphate <=> Acetate. ATP + Acetate <=> ADP + Acetyl phosphate (R00315, EC 2.7.2.1). Catalysed by acetate kinase: BAPAT_4686.

Reductive citrate cycle (Arnon-Buchanan cycle) (module M00173, partly present)
Step 1: Acetyl-CoA => Pyruvate. 2 Reduced ferredoxin + Acetyl-CoA + CO2 + 2 H+ <=> 2 Oxidized ferredoxin + Pyruvate + CoA (R01196, EC 1.2.7.11). Catalysed by 2-oxoglutarate/2-oxoacid ferredoxin oxidoreductase subunit alpha: BAPAT_3746; 2-oxoglutarate/2-oxoacid ferredoxin oxidoreductase subunit beta: BAPAT_3745.
Step 2: Pyruvate => Phosphoenolpyruvate. Reaction R00199 or R00206. No gene is listed for this step.
Step 3: Phosphoenolpyruvate => Oxaloacetate. Reaction R00345. No gene is listed for this step.
  Alternative to steps 2-3: Pyruvate => Oxaloacetate. ATP + Pyruvate + HCO3- <=> ADP + Orthophosphate + Oxaloacetate (R00344, EC 6.4.1.1). Catalysed by pyruvate carboxylase: BAPAT_3988.
Step 4: Oxaloacetate => (S)-Malate. (S)-Malate + NAD+ <=> Oxaloacetate + NADH + H+ (R00342, EC 1.1.1.37). Catalysed by malate dehydrogenase: BAPAT_4638.
Step 5: (S)-Malate <=> Fumarate. (S)-Malate <=> Fumarate + H2O (R01082, EC 4.2.1.2). Catalysed by fumarate hydratase, class I: BAPAT_0405; fumarate hydratase, class II: BAPAT_1684.
Step 6: Fumarate <=> Succinate. Quinone + Succinate <=> Hydroquinone + Fumarate (R02164, EC 1.3.5.1). Catalysed by succinate dehydrogenase flavoprotein subunit: BAPAT_4562; succinate dehydrogenase iron-sulfur subunit: BAPAT_4561; succinate dehydrogenase cytochrome b subunit: BAPAT_4563.
Step 7: Succinate => Succinyl-CoA. ATP + Succinate + CoA <=> ADP + Orthophosphate + Succinyl-CoA (R00405, EC 6.2.1.5). Catalysed by succinyl-CoA synthetase alpha subunit: BAPAT_3807; succinyl-CoA synthetase beta subunit: BAPAT_3808.
Step 8: Succinyl-CoA => 2-Oxoglutarate. 2 Reduced ferredoxin + Succinyl-CoA + CO2 + 2 H+ <=> 2 Oxidized ferredoxin + 2-Oxoglutarate + CoA (R01197, EC 1.2.7.11, 1.2.7.3). Catalysed by 2-oxoglutarate/2-oxoacid ferredoxin oxidoreductase subunit alpha: BAPAT_3746; 2-oxoglutarate/2-oxoacid ferredoxin oxidoreductase subunit beta: BAPAT_3745.
Step 9: 2-Oxoglutarate => Isocitrate. Isocitrate + NADP+ <=> 2-Oxoglutarate + CO2 + NADPH + H+ (R00267, EC 1.1.1.42). Catalysed by isocitrate dehydrogenase: BAPAT_4639.
Step 10: Isocitrate => cis-Aconitate. Isocitrate <=> cis-Aconitate + H2O (R01900, EC 4.2.1.3). Catalysed by aconitate hydratase A / 2-methylisocitrate dehydratase: BAPAT_3518.
Step 11: cis-Aconitate => Citrate. Citrate <=> cis-Aconitate + H2O (R01325, EC 4.2.1.3). Catalysed by aconitate hydratase A / 2-methylisocitrate dehydratase: BAPAT_3518.
Step 12: Citrate => (3S)-Citryl-CoA. Reaction R01322. No gene is listed for this step.
Step 13: (3S)-Citryl-CoA => Oxaloacetate + Acetyl-CoA. Reaction R00354. No gene is listed for this step.

Further reactions
  Acetyl-CoA => Malonyl-CoA. ATP + Acetyl-CoA + HCO3- <=> ADP + Orthophosphate + Malonyl-CoA (R00742, EC 6.4.1.2). Catalysed by acetyl-CoA carboxylase, biotin carboxylase subunit: BAPAT_2442, BAPAT_4227; acetyl-CoA carboxylase carboxyl transferase subunit alpha: BAPAT_4646; acetyl-CoA carboxylase carboxyl transferase subunit beta: BAPAT_4647; acetyl-CoA carboxylase biotin carboxyl carrier protein: BAPAT_2443, BAPAT_4228.
  (S)-Methylmalonyl-CoA => (R)-Methylmalonyl-CoA. (R)-Methylmalonyl-CoA <=> (S)-Methylmalonyl-CoA (R02765, EC 5.1.99.1). Catalysed by methylmalonyl-CoA/ethylmalonyl-CoA epimerase: BAPAT_1824.
  Acetoacetyl-CoA => Acetyl-CoA. 2 Acetyl-CoA <=> CoA + Acetoacetyl-CoA (R00238, EC 2.3.1.9). Catalysed by acetyl-CoA C-acetyltransferase: BAPAT_3528, BAPAT_4066, BAPAT_5358.
  Formate + Tetrahydrofolate => 10-Formyltetrahydrofolate. Tetrahydrofolate + Formate + ATP <=> ADP + Orthophosphate + 10-Formyltetrahydrofolate (R00943, EC 6.3.4.3). Catalysed by formate--tetrahydrofolate ligase: BAPAT_2014.
  10-Formyltetrahydrofolate => 5,10-Methenyltetrahydrofolate. 5,10-Methenyltetrahydrofolate + H2O <=> 10-Formyltetrahydrofolate + H+ (R01655, EC 3.5.4.9). Catalysed by methylenetetrahydrofolate dehydrogenase (NADP+) / methenyltetrahydrofolate cyclohydrolase: BAPAT_4224.
  5,10-Methenyltetrahydrofolate => 5,10-Methylenetetrahydrofolate. 5,10-Methylenetetrahydrofolate + NADP+ <=> 5,10-Methenyltetrahydrofolate + NADPH (R01220, EC 1.5.1.5). Catalysed by methylenetetrahydrofolate dehydrogenase (NADP+) / methenyltetrahydrofolate cyclohydrolase: BAPAT_4224.
  Acetate => Acetyl-CoA. ATP + Acetate + CoA <=> AMP + Diphosphate + Acetyl-CoA (R00235, EC 6.2.1.1). Catalysed by acetyl-CoA synthetase: BAPAT_2447, BAPAT_4694, BAPAT_4713.

Modules complete in this genome
  Phosphate acetyltransferase-acetate kinase pathway, acetyl-CoA => acetate (M00579)
